JX_bin_8_pep (JianfengLiu1/Biohydrogen_GEMs_iMeta): Amino acids and related molecules
Organism: an organism or community that the file does not name
3 reactions and 3 genes.
The model file names no subsystems; reactions are grouped by the subsystem or pathway that their identifiers have in BiGG, VMH, KEGG or MetaCyc, so a group may be only a fragment of its pathway.

- L-Glutamine + 5-[(5-phospho-1-deoxyribulos-1-ylamino)methylideneamino]-1-(5-phosphoribosyl)imidazole-4-carboxamide => 5-Amino-1-(5-Phospho-D-ribosyl)imidazole-4-carboxamide + D-erythro-1-(Imidazol-4-yl)glycerol 3-phosphate + L-Glutamate + H+ in the cytosol. Imidazole glycerol 3 phosphate synthase (EC 2.4.2.-, 4.1.3.-), encoded by JX_bin_8_GM000107.
- D-erythro-1-(Imidazol-4-yl)glycerol 3-phosphate => H2O + 3-(Imidazol-4-yl)-2-oxopropyl phosphate in the cytosol. Imidazoleglycerol phosphate dehydratase (EC 4.2.1.19), encoded by JX_bin_8_GM000726.
- H2O + 1-(5-Phosphoribosyl)-AMP => 1-(5-Phosphoribosyl)-5-[(5-phosphoribosylamino)methylideneamino]imidazole-4-carboxamide in the cytosol. Phosphoribosyl AMP cyclohydrolase (EC 3.5.4.19), encoded by JX_bin_8_GM000978.